One subsystem of Geobacter (QCSB/FEM_GEM), a genome-scale metabolic model of Geobacter sulfurreducens PCA: 3 reactions and 3 genes.
The model file names no subsystems; reactions are grouped by the subsystem or pathway that their identifiers have in BiGG, VMH, KEGG or MetaCyc, so a group may be only a fragment of its pathway.

1. phosphoribosylaminoimidazole carboxylase
   CO2 + 5-amino-1-(5-phospho-D-ribosyl)imidazole => H+ + 5-amino-1-(5-phospho-D-ribosyl)imidazole-4-carboxylate  (cytosol)
   Genes: GSU0611_or_GSU2306

2. phosphoribosylaminoimidazolesuccinocarboxamide synthase
   ATP + L-Aspartate + 5-amino-1-(5-phospho-D-ribosyl)imidazole-4-carboxylate <=> H+ + ADP + Phosphate + (S)-2-[5-Amino-1-(5-phospho-D-ribosyl)imidazole-4-carboxamido]succinate  (cytosol)
   Genes: GSU2091

3. phosphoribosylglycinamide synthetase
   ATP + Glycine + 5-Phospho-beta-D-ribosylamine => H+ + ADP + Phosphate + N1-(5-Phospho-D-ribosyl)glycinamide  (cytosol)
   Genes: GSU0610

Genes: GSU2091, GSU0611_or_GSU2306, GSU0610

Subsystem: Purine synthesis